Cell Envelope Biosynthesis in an organism or community that the file does not name
Subsystem of Vculicisfloridensis (maureencarey/paradigm), a genome-scale metabolic model of an organism or community that the file does not name. It holds 30 reactions and 7 genes.
The model file names no subsystems; reactions are grouped by the subsystem or pathway that their identifiers have in BiGG, VMH, KEGG or MetaCyc, so a group may be only a fragment of its pathway.

1. 3-oxoacyl-[acyl-carrier-protein] reductase (n-C12:0), EC 2.3.1.-, 2.3.1.86, 1.1.1.100, 2.3.1.85
   3-Oxododecanoyl-[acyl-carrier protein] + H+ + NADPH => (R)-3-Hydroxydodecanoyl-[acyl-carrier protein] + NADP+  (cytoplasm)
   Genes: VCUG_01597-t26_1-p1

2. 3-oxoacyl-[acyl-carrier-protein] reductase (n-C14:1), EC 1.1.1.100
   3-oxo-cis-myristol-7-eoyl-[acyl-carrier protein] + H+ + NADPH => (R)-3-hydroxy-cis-myristol-7-eoyl-[acyl-carrier protein] + NADP+  (cytoplasm)
   Genes: VCUG_01597-t26_1-p1

3. 3-oxoacyl-[acyl-carrier-protein] reductase (n-C16:1), EC 1.1.1.100
   3-oxo-cis-palm-9-eoyl-[acyl-carrier protein] + H+ + NADPH => (R)-3-hydroxy-cis-palm-9-eoyl-[acyl-carrier protein] + NADP+  (cytoplasm)
   Genes: VCUG_01597-t26_1-p1

4. Glucosamine-1-phosphate N-acetyltransferase, EC 2.3.1.157, 2.3.1.4
   Acetyl-CoA + D-Glucosamine 1-phosphate => N-Acetyl-D-glucosamine 1-phosphate + CoA + H+  (cytoplasm)
   Genes: VCUG_01654-t26_1-p1

5. UDP-N-acetylglucosamine diphosphorylase, EC 2.7.7.23
   N-Acetyl-D-glucosamine 1-phosphate + H+ + UTP => Diphosphate + UDP-N-acetyl-D-glucosamine  (cytoplasm)
   Genes: VCUG_01654-t26_1-p1 or VCUG_02598-t26_1-p1

6. Mannose-1-phosphate guanylyltransferase (GDP), EC 2.7.7.22
   GDP + H+ + D-Mannose 1-phosphate => GDP-D-mannose + Phosphate  (cytoplasm)
   Genes: VCUG_01654-t26_1-p1

7. 3-oxoacyl-[acyl-carrier-protein] reductase (n-C14:0), EC 2.3.1.-, 2.3.1.86, 1.1.1.100, 2.3.1.85
   3-Oxotetradecanoyl-[acyl-carrier protein] + H+ + NADPH => (R)-3-Hydroxytetradecanoyl-[acyl-carrier protein] + NADP+  (cytoplasm)
   Genes: VCUG_01597-t26_1-p1

8. 3-oxoacyl-[acyl-carrier-protein] reductase (n-C8:0), EC 2.3.1.-, 2.3.1.86, 1.1.1.100, 2.3.1.85
   3-Oxooctanoyl-[acyl-carrier protein] + H+ + NADPH => (R)-3-Hydroxyoctanoyl-[acyl-carrier protein] + NADP+  (cytoplasm)
   Genes: VCUG_01597-t26_1-p1

9. UTP-glucose-1-phosphate uridylyltransferase (irreversible), EC 2.7.7.9, 2.7.7.64
   D-Glucose 1-phosphate + H+ + UTP => Diphosphate + UDPglucose  (cytoplasm)
   Genes: VCUG_02382-t26_1-p1 or VCUG_01654-t26_1-p1

10. Alpha-D-glucose cytidylyltransferase, EC 2.7.7.33
   CTP + D-Glucose 1-phosphate + H+ => CDP-glucose + Diphosphate  (cytoplasm)
   Genes: VCUG_01654-t26_1-p1

11. 3-oxoacyl-[acyl-carrier-protein] reductase (n-C12:1), EC 1.1.1.100
   3-oxo-cis-dodec-5-enoyl-[acyl-carrier protein] + H+ + NADPH => (R)-3-hydroxy-cis-dodec-5-enoyl-[acyl-carrier protein] + NADP+  (cytoplasm)
   Genes: VCUG_01597-t26_1-p1

12. 3-oxoacyl-[acyl-carrier-protein] reductase (n-C16:0), EC 2.3.1.-, 2.3.1.86, 1.1.1.100, 2.3.1.85
   3-Oxohexadecanoyl-[acyl-carrier protein] + H+ + NADPH => R-3-hydroxypalmitoyl-[acyl-carrier protein] + NADP+  (cytoplasm)
   Genes: VCUG_01597-t26_1-p1

13. 3-oxoacyl-[acyl-carrier-protein] reductase (n-C18:0), EC 1.1.1.100
   3-Oxooctadecanoyl-[acyl-carrier protein] + H+ + NADPH => (R)-3-Hydroxyoctadecanoyl-[acyl-carrier protein] + NADP+  (cytoplasm)
   Genes: VCUG_01597-t26_1-p1

14. Glucose-1-phosphate thymidylyltransferase, EC 2.7.7.24
   DTTP + D-Glucose 1-phosphate + H+ => DTDPglucose + Diphosphate  (cytoplasm)
   Genes: VCUG_01654-t26_1-p1

15. Phosphoglucosamine mutase, EC 5.4.2.10
   D-Glucosamine 1-phosphate => D-Glucosamine 6-phosphate  (cytoplasm)
   Genes: VCUG_00137-t26_1-p1

16. 3-oxoacyl-[acyl-carrier-protein] reductase (n-C10:0), EC 2.3.1.-, 2.3.1.86, 1.1.1.100, 2.3.1.85
   3-Oxodecanoyl-[acyl-carrier protein] + H+ + NADPH => (R)-3-Hydroxydecanoyl-[acyl-carrier protein] + NADP+  (cytoplasm)
   Genes: VCUG_01597-t26_1-p1

17. 3-oxoacyl-[acyl-carrier-protein] reductase (n-C18:1), EC 1.1.1.100
   3-oxo-cis-vacc-11-enoyl-[acyl-carrier protein] + H+ + NADPH => (R)-3-hydroxy-cis-vacc-11-enoyl-[acyl-carrier protein] + NADP+  (cytoplasm)
   Genes: VCUG_01597-t26_1-p1

18. 3-oxoacyl-[acyl-carrier-protein] reductase (n-C4:0), EC 1.1.1.100
   Acetoacetyl-ACP + H+ + NADPH => (3R)-3-Hydroxyacyl-[acyl-carrier protein] + NADP+  (cytoplasm)
   Genes: VCUG_01597-t26_1-p1

19. 3-oxoacyl-[acyl-carrier-protein] reductase (n-C6:0), EC 2.3.1.-, 2.3.1.86, 1.1.1.100, 2.3.1.85
   3-Oxohexanoyl-[acyl-carrier protein] + H+ + NADPH => (R)-3-Hydroxyhexanoyl-[acyl-carrier protein] + NADP+  (cytoplasm)
   Genes: VCUG_01597-t26_1-p1

20. Glutamine-fructose-6-phosphate transaminase, EC 2.6.1.16
   D-Fructose 6-phosphate + L-Glutamine => D-Glucosamine 6-phosphate + L-Glutamate  (cytoplasm)
   Genes: VCUG_00446-t26_1-p1

21. Fatty-acid-CoA ligase (tetradecanoate transport via vectoral Co-A coupling)
   ATP [cytoplasm] + CoA [cytoplasm] + H+ [extracellular] + Tetradecanoate (n-C14:0) [extracellular] => AMP [cytoplasm] + H+ [cytoplasm] + Diphosphate [cytoplasm] + Tetradecanoyl-CoA (n-C14:0CoA) [cytoplasm]
   Genes: VCUG_01157-t26_1-p1

22. Fatty-acid-CoA ligase (tetradecenoate transport via vectoral Co-A coupling)
   ATP [cytoplasm] + CoA [cytoplasm] + H+ [extracellular] + Tetradecenoate (n-C14:1) [extracellular] => AMP [cytoplasm] + H+ [cytoplasm] + Diphosphate [cytoplasm] + Tetradecenoyl-CoA (n-C14:1CoA) [cytoplasm]
   Genes: VCUG_01157-t26_1-p1

23. Fatty-acid-CoA ligase (hexadecanoate transport via vectoral Co-A coupling)
   ATP [cytoplasm] + CoA [cytoplasm] + H+ [extracellular] + Hexadecanoate (n-C16:0) [extracellular] => AMP [cytoplasm] + H+ [cytoplasm] + Palmitoyl-CoA (n-C16:0CoA) [cytoplasm] + Diphosphate [cytoplasm]
   Genes: VCUG_01157-t26_1-p1

24. Fatty-acid-CoA ligase (octadecenoate transport via vectoral Co-A coupling)
   ATP [cytoplasm] + CoA [cytoplasm] + H+ [extracellular] + Octadecenoate (n-C18:1) [extracellular] => AMP [cytoplasm] + H+ [cytoplasm] + Octadecenoyl-CoA (n-C18:1CoA) [cytoplasm] + Diphosphate [cytoplasm]
   Genes: VCUG_01157-t26_1-p1

25. Fatty-acid-CoA ligase (hexanoate transport via vectoral Co-A coupling)
   ATP [cytoplasm] + CoA [cytoplasm] + H+ [extracellular] + Hexanoate (n-C6:0) [extracellular] => AMP [cytoplasm] + H+ [cytoplasm] + Hexanoyl-CoA (n-C6:0CoA) [cytoplasm] + Diphosphate [cytoplasm]
   Genes: VCUG_01157-t26_1-p1

26. Fatty-acid-CoA ligase (decanoate transport via vectoral Co-A coupling)
   ATP [cytoplasm] + CoA [cytoplasm] + Decanoate (n-C10:0) [extracellular] + H+ [extracellular] => AMP [cytoplasm] + Decanoyl-CoA (n-C10:0CoA) [cytoplasm] + H+ [cytoplasm] + Diphosphate [cytoplasm]
   Genes: VCUG_01157-t26_1-p1

27. Fatty-acid-CoA ligase (hexadecenoate transport via vectoral Co-A coupling)
   ATP [cytoplasm] + CoA [cytoplasm] + H+ [extracellular] + Hexadecenoate (n-C16:1) [extracellular] => AMP [cytoplasm] + H+ [cytoplasm] + Hexadecenoyl-CoA (n-C16:1CoA) [cytoplasm] + Diphosphate [cytoplasm]
   Genes: VCUG_01157-t26_1-p1

28. Fatty-acid-CoA ligase (octadecanoate transport via vectoral Co-A coupling)
   ATP [cytoplasm] + CoA [cytoplasm] + H+ [extracellular] + Octadecanoate (n-C18:0) [extracellular] => AMP [cytoplasm] + H+ [cytoplasm] + Diphosphate [cytoplasm] + Stearoyl-CoA (n-C18:0CoA) [cytoplasm]
   Genes: VCUG_01157-t26_1-p1

29. Fatty-acid-CoA ligase (dodecanoate transport via vectoral Co-A coupling)
   ATP [cytoplasm] + CoA [cytoplasm] + Dodecanoate (n-C12:0) [extracellular] + H+ [extracellular] => AMP [cytoplasm] + Dodecanoyl-CoA (n-C12:0CoA) [cytoplasm] + H+ [cytoplasm] + Diphosphate [cytoplasm]
   Genes: VCUG_01157-t26_1-p1

30. Fatty-acid-CoA ligase (octanoate transport via vectoral Co-A coupling)
   ATP [cytoplasm] + CoA [cytoplasm] + H+ [extracellular] + Octanoate (n-C8:0) [extracellular] => AMP [cytoplasm] + H+ [cytoplasm] + Octanoyl-CoA (n-C8:0CoA) [cytoplasm] + Diphosphate [cytoplasm]
   Genes: VCUG_01157-t26_1-p1